FNED7-bin-5_model_KBase_model (celawson87/reverseEcology): Folate biosynthesis
Organism: an organism or community that the file does not name
11 reactions and 7 genes.
The model file names no subsystems; reactions are grouped by the subsystem or pathway that their identifiers have in BiGG, VMH, KEGG or MetaCyc, so a group may be only a fragment of its pathway.

reaction | equation | compartment | EC | gene rule | PMID
2 amino 4 hydroxy 6 D erythro 1 2 3 trihydroxypropyl 7 8 dihydropteridine glycolaldehyde lyase | Dihydroneopterin ⇌ Glycolaldehyde + 6-hydroxymethyl dihydropterin | cytosol_0 | 4.1.2.25 | FNED7-bin-5.genome.CDS.2119 | -
ATP 2 amino 4 hydroxy 6 hydroxymethyl 7 8 dihydropteridine 6 pyrophosphotransferase | ATP + 6-hydroxymethyl dihydropterin ⇌ AMP + H+ + 2-Amino-4-hydroxy-6-hydroxymethyl-7-8-dihydropteridinediphosphate | cytosol_0 | 2.7.6.3 | FNED7-bin-5.genome.CDS.2120 | -
2 amino 4 hydroxy 6 hydroxymethyl 7 8 dihydropteridine diphosphate 4 aminobenzoate 2 amino 4 hydroxydihydropteridine 6 methenyltransferase | ABEE + 2-Amino-4-hydroxy-6-hydroxymethyl-7-8-dihydropteridinediphosphate → PPi + H+ + Dihydropteroate | cytosol_0 | 2.5.1.15 | FNED7-bin-5.genome.CDS.2118 | -
2 amino 4 hydroxy 6 hydroxymethyl 7 8 dihydropteridine 4 aminobenzoate 2 amino 4 hydroxydihydropteridine 6 methenyltransferase | ABEE + 6-hydroxymethyl dihydropterin ⇌ H2O + Dihydropteroate | cytosol_0 | 2.5.1.15 | FNED7-bin-5.genome.CDS.2118 | -
7,8-dihydropteroate:L-glutamate ligase (ADP-forming) | ATP + L-Glutamate + Dihydropteroate → ADP + Phosphate + H+ + Dihydrofolate | cytosol_0 | 6.3.2.12, 6.3.2.17 | (FNED7-bin-5.genome.CDS.1758) and (FNED7-bin-5.genome.CDS.1758) | -
chorismate:L-glutamine aminotransferase | L-Glutamine + Chorismate ⇌ L-Glutamate + ADC | cytosol_0 | 2.6.1.85 | ((FNED7-bin-5.genome.CDS.2281 or FNED7-bin-5.genome.CDS.1995)) or ((FNED7-bin-5.genome.CDS.1995 or FNED7-bin-5.genome.CDS.2281)) | -
Tetrahydrofolate:L-glutamate gamma-ligase (ADP-forming) | ATP + L-Glutamate + Tetrahydrofolate → ADP + Phosphate + H+ + THF-L-glutamate | cytosol_0 | 6.3.2.17 | (FNED7-bin-5.genome.CDS.1758) and (FNED7-bin-5.genome.CDS.1758) | -
GTP 8 9 hydrolase | H2O + GTP → Formamidopyrimidine nucleoside triphosphate | cytosol_0 | 3.5.4.16 | FNED7-bin-5.genome.CDS.2117 | -
formamidopyrimidine nucleoside triphosphate amidohydrolase | H2O + Formamidopyrimidine nucleoside triphosphate ⇌ Formate + H+ + 2,5-Diaminopyrimidine nucleoside triphosphate | cytosol_0 | 3.5.4.16 | FNED7-bin-5.genome.CDS.2117 | -
2 5 Diaminopyrimidine nucleoside triphosphate mutase | 2,5-Diaminopyrimidine nucleoside triphosphate ⇌ 2,5-Diamino-6-(5'-triphosphoryl-3',4'-trihydroxy-2'-oxopentyl)- amino-4-oxopyrimidine | cytosol_0 | 3.5.4.16 | FNED7-bin-5.genome.CDS.2117 | -
2 Amino 4 hydroxy 6 erythro 1 2 3 trihydroxypropyl dihydropteridine triphosphate hydrolase | 2,5-Diamino-6-(5'-triphosphoryl-3',4'-trihydroxy-2'-oxopentyl)- amino-4-oxopyrimidine → H2O + 7,8-Dihydroneopterin 3'-triphosphate | cytosol_0 | 3.5.4.16 | FNED7-bin-5.genome.CDS.2117 | -

Genes: FNED7-bin-5.genome.CDS.2118, FNED7-bin-5.genome.CDS.2119, FNED7-bin-5.genome.CDS.2117, FNED7-bin-5.genome.CDS.2120, FNED7-bin-5.genome.CDS.2281, FNED7-bin-5.genome.CDS.1995, FNED7-bin-5.genome.CDS.1758